blankName (JBiaggi/GECKO): Transport, ER to Golgi
Organism: Yarrowia lipolytica CLIB122
80 reactions.

reaction | equation | compartment | EC | gene rule | PMID
ceramide-2' (sphinganine:n-C24:0OH) transport | ceramide-2'-(C24) [endoplasmic reticulum] → ceramide-2'-(C24) [Golgi] | several | - | - | -
ceramide-2' (sphinganine:n-C24:0OH) transport (reversible) | ceramide-2'-(C24) [Golgi] → ceramide-2'-(C24) [endoplasmic reticulum] | several | - | - | -
ceramide-2' (sphinganine:n-C26:0OH) transport | ceramide-2'-(C26) [endoplasmic reticulum] → ceramide-2'-(C26) [Golgi] | several | - | - | -
ceramide-2' (sphinganine:n-C26:0OH) transport (reversible) | ceramide-2'-(C26) [Golgi] → ceramide-2'-(C26) [endoplasmic reticulum] | several | - | - | -
ceramide-3 (Phytosphingosine:n-C24:0OH) transport | ceramide-3-(C24) [endoplasmic reticulum] → ceramide-3-(C24) [Golgi] | several | - | - | -
ceramide-3 (Phytosphingosine:n-C24:0OH) transport (reversible) | ceramide-3-(C24) [Golgi] → ceramide-3-(C24) [endoplasmic reticulum] | several | - | - | -
ceramide-3 (Phytosphingosine:n-C26:0OH) transport | ceramide-3-(C26) [endoplasmic reticulum] → ceramide-3-(C26) [Golgi] | several | - | - | -
ceramide-3 (Phytosphingosine:n-C26:0OH) transport (reversible) | ceramide-3-(C26) [Golgi] → ceramide-3-(C26) [endoplasmic reticulum] | several | - | - | -
ceramide transport | ceramide-1-(C24) [Golgi] → ceramide-1-(C24) [endoplasmic reticulum] | several | - | - | -
ceramide transport (reversible) | ceramide-1-(C24) [endoplasmic reticulum] → ceramide-1-(C24) [Golgi] | several | - | - | -
ceramide transport | ceramide-2-(C24) [Golgi] → ceramide-2-(C24) [endoplasmic reticulum] | several | - | - | -
ceramide transport (reversible) | ceramide-2-(C24) [endoplasmic reticulum] → ceramide-2-(C24) [Golgi] | several | - | - | -
ceramide transport | ceramide-4-(C24) [Golgi] → ceramide-4-(C24) [endoplasmic reticulum] | several | - | - | -
ceramide transport (reversible) | ceramide-4-(C24) [endoplasmic reticulum] → ceramide-4-(C24) [Golgi] | several | - | - | -
ceramide transport | ceramide-1-(C26) [Golgi] → ceramide-1-(C26) [endoplasmic reticulum] | several | - | - | -
ceramide transport (reversible) | ceramide-1-(C26) [endoplasmic reticulum] → ceramide-1-(C26) [Golgi] | several | - | - | -
ceramide transport | ceramide-2-(C26) [Golgi] → ceramide-2-(C26) [endoplasmic reticulum] | several | - | - | -
ceramide transport (reversible) | ceramide-2-(C26) [endoplasmic reticulum] → ceramide-2-(C26) [Golgi] | several | - | - | -
ceramide transport | ceramide-4-(C26) [Golgi] → ceramide-4-(C26) [endoplasmic reticulum] | several | - | - | -
ceramide transport (reversible) | ceramide-4-(C26) [endoplasmic reticulum] → ceramide-4-(C26) [Golgi] | several | - | - | -
IPC transport | inositol-P-ceramide A (C24) [Golgi] → inositol-P-ceramide A (C24) [endoplasmic reticulum] | several | - | - | -
IPC transport (reversible) | inositol-P-ceramide A (C24) [endoplasmic reticulum] → inositol-P-ceramide A (C24) [Golgi] | several | - | - | -
IPC transport | inositol-P-ceramide B (C24) [Golgi] → inositol-P-ceramide B (C24) [endoplasmic reticulum] | several | - | - | -
IPC transport (reversible) | inositol-P-ceramide B (C24) [endoplasmic reticulum] → inositol-P-ceramide B (C24) [Golgi] | several | - | - | -
IPC transport | inositol-P-ceramide B' (C24) [Golgi] → inositol-P-ceramide B' (C24) [endoplasmic reticulum] | several | - | - | -
IPC transport (reversible) | inositol-P-ceramide B' (C24) [endoplasmic reticulum] → inositol-P-ceramide B' (C24) [Golgi] | several | - | - | -
IPC transport | inositol-P-ceramide C (C24) [Golgi] → inositol-P-ceramide C (C24) [endoplasmic reticulum] | several | - | - | -
IPC transport (reversible) | inositol-P-ceramide C (C24) [endoplasmic reticulum] → inositol-P-ceramide C (C24) [Golgi] | several | - | - | -
IPC transport | inositol-P-ceramide D (C24) [Golgi] → inositol-P-ceramide D (C24) [endoplasmic reticulum] | several | - | - | -
IPC transport (reversible) | inositol-P-ceramide D (C24) [endoplasmic reticulum] → inositol-P-ceramide D (C24) [Golgi] | several | - | - | -
IPC transport | inositol-P-ceramide A (C26) [Golgi] → inositol-P-ceramide A (C26) [endoplasmic reticulum] | several | - | - | -
IPC transport (reversible) | inositol-P-ceramide A (C26) [endoplasmic reticulum] → inositol-P-ceramide A (C26) [Golgi] | several | - | - | -
IPC transport | inositol-P-ceramide B (C26) [Golgi] → inositol-P-ceramide B (C26) [endoplasmic reticulum] | several | - | - | -
IPC transport (reversible) | inositol-P-ceramide B (C26) [endoplasmic reticulum] → inositol-P-ceramide B (C26) [Golgi] | several | - | - | -
IPC transport | inositol-P-ceramide B' (C26) [Golgi] → inositol-P-ceramide B' (C26) [endoplasmic reticulum] | several | - | - | -
IPC transport (reversible) | inositol-P-ceramide B' (C26) [endoplasmic reticulum] → inositol-P-ceramide B' (C26) [Golgi] | several | - | - | -
IPC transport | inositol-P-ceramide C (C26) [Golgi] → inositol-P-ceramide C (C26) [endoplasmic reticulum] | several | - | - | -
IPC transport (reversible) | inositol-P-ceramide C (C26) [endoplasmic reticulum] → inositol-P-ceramide C (C26) [Golgi] | several | - | - | -
IPC transport | inositol-P-ceramide D (C26) [Golgi] → inositol-P-ceramide D (C26) [endoplasmic reticulum] | several | - | - | -
IPC transport (reversible) | inositol-P-ceramide D (C26) [endoplasmic reticulum] → inositol-P-ceramide D (C26) [Golgi] | several | - | - | -
M(IP)2C transport | inositol phosphomannosylinositol phosphoceramide A (C24) [Golgi] → inositol phosphomannosylinositol phosphoceramide A (C24) [endoplasmic reticulum] | several | - | - | -
M(IP)2C transport (reversible) | inositol phosphomannosylinositol phosphoceramide A (C24) [endoplasmic reticulum] → inositol phosphomannosylinositol phosphoceramide A (C24) [Golgi] | several | - | - | -
M(IP)2C transport | inositol phosphomannosylinositol phosphoceramide B (C24) [Golgi] → inositol phosphomannosylinositol phosphoceramide B (C24) [endoplasmic reticulum] | several | - | - | -
M(IP)2C transport (reversible) | inositol phosphomannosylinositol phosphoceramide B (C24) [endoplasmic reticulum] → inositol phosphomannosylinositol phosphoceramide B (C24) [Golgi] | several | - | - | -
M(IP)2C transport | inositol phosphomannosylinositol phosphoceramide B' (C24) [Golgi] → inositol phosphomannosylinositol phosphoceramide B' (C24) [endoplasmic reticulum] | several | - | - | -
M(IP)2C transport (reversible) | inositol phosphomannosylinositol phosphoceramide B' (C24) [endoplasmic reticulum] → inositol phosphomannosylinositol phosphoceramide B' (C24) [Golgi] | several | - | - | -
M(IP)2C transport | inositol phosphomannosylinositol phosphoceramide C (C24) [Golgi] → inositol phosphomannosylinositol phosphoceramide C (C24) [endoplasmic reticulum] | several | - | - | -
M(IP)2C transport (reversible) | inositol phosphomannosylinositol phosphoceramide C (C24) [endoplasmic reticulum] → inositol phosphomannosylinositol phosphoceramide C (C24) [Golgi] | several | - | - | -
M(IP)2C transport | inositol phosphomannosylinositol phosphoceramide D (C24) [Golgi] → inositol phosphomannosylinositol phosphoceramide D (C24) [endoplasmic reticulum] | several | - | - | -
M(IP)2C transport (reversible) | inositol phosphomannosylinositol phosphoceramide D (C24) [endoplasmic reticulum] → inositol phosphomannosylinositol phosphoceramide D (C24) [Golgi] | several | - | - | -
M(IP)2C transport | inositol phosphomannosylinositol phosphoceramide A (C26) [Golgi] → inositol phosphomannosylinositol phosphoceramide A (C26) [endoplasmic reticulum] | several | - | - | -
M(IP)2C transport (reversible) | inositol phosphomannosylinositol phosphoceramide A (C26) [endoplasmic reticulum] → inositol phosphomannosylinositol phosphoceramide A (C26) [Golgi] | several | - | - | -
M(IP)2C transport | inositol phosphomannosylinositol phosphoceramide B (C26) [Golgi] → inositol phosphomannosylinositol phosphoceramide B (C26) [endoplasmic reticulum] | several | - | - | -
M(IP)2C transport (reversible) | inositol phosphomannosylinositol phosphoceramide B (C26) [endoplasmic reticulum] → inositol phosphomannosylinositol phosphoceramide B (C26) [Golgi] | several | - | - | -
M(IP)2C transport | inositol phosphomannosylinositol phosphoceramide B' (C26) [Golgi] → inositol phosphomannosylinositol phosphoceramide B' (C26) [endoplasmic reticulum] | several | - | - | -
M(IP)2C transport (reversible) | inositol phosphomannosylinositol phosphoceramide B' (C26) [endoplasmic reticulum] → inositol phosphomannosylinositol phosphoceramide B' (C26) [Golgi] | several | - | - | -
M(IP)2C transport | inositol phosphomannosylinositol phosphoceramide C (C26) [Golgi] → inositol phosphomannosylinositol phosphoceramide C (C26) [endoplasmic reticulum] | several | - | - | -
M(IP)2C transport (reversible) | inositol phosphomannosylinositol phosphoceramide C (C26) [endoplasmic reticulum] → inositol phosphomannosylinositol phosphoceramide C (C26) [Golgi] | several | - | - | -
M(IP)2C transport | inositol phosphomannosylinositol phosphoceramide D (C26) [Golgi] → inositol phosphomannosylinositol phosphoceramide D (C26) [endoplasmic reticulum] | several | - | - | -
M(IP)2C transport (reversible) | inositol phosphomannosylinositol phosphoceramide D (C26) [endoplasmic reticulum] → inositol phosphomannosylinositol phosphoceramide D (C26) [Golgi] | several | - | - | -
MIPC transport | mannosylinositol phosphorylceramide A (C24) [Golgi] → mannosylinositol phosphorylceramide A (C24) [endoplasmic reticulum] | several | - | - | -
MIPC transport (reversible) | mannosylinositol phosphorylceramide A (C24) [endoplasmic reticulum] → mannosylinositol phosphorylceramide A (C24) [Golgi] | several | - | - | -
MIPC transport | mannosylinositol phosphorylceramide B (C24) [Golgi] → mannosylinositol phosphorylceramide B (C24) [endoplasmic reticulum] | several | - | - | -
MIPC transport (reversible) | mannosylinositol phosphorylceramide B (C24) [endoplasmic reticulum] → mannosylinositol phosphorylceramide B (C24) [Golgi] | several | - | - | -
MIPC transport | mannosylinositol phosphorylceramide B' (C24) [Golgi] → mannosylinositol phosphorylceramide B' (C24) [endoplasmic reticulum] | several | - | - | -
MIPC transport (reversible) | mannosylinositol phosphorylceramide B' (C24) [endoplasmic reticulum] → mannosylinositol phosphorylceramide B' (C24) [Golgi] | several | - | - | -
MIPC transport | mannosylinositol phosphorylceramide C (C24) [Golgi] → mannosylinositol phosphorylceramide C (C24) [endoplasmic reticulum] | several | - | - | -
MIPC transport (reversible) | mannosylinositol phosphorylceramide C (C24) [endoplasmic reticulum] → mannosylinositol phosphorylceramide C (C24) [Golgi] | several | - | - | -
MIPC transport | mannosylinositol phosphorylceramide D (C24) [Golgi] → mannosylinositol phosphorylceramide D (C24) [endoplasmic reticulum] | several | - | - | -
MIPC transport (reversible) | mannosylinositol phosphorylceramide D (C24) [endoplasmic reticulum] → mannosylinositol phosphorylceramide D (C24) [Golgi] | several | - | - | -
MIPC transport | mannosylinositol phosphorylceramide A (C26) [Golgi] → mannosylinositol phosphorylceramide A (C26) [endoplasmic reticulum] | several | - | - | -
MIPC transport (reversible) | mannosylinositol phosphorylceramide A (C26) [endoplasmic reticulum] → mannosylinositol phosphorylceramide A (C26) [Golgi] | several | - | - | -
MIPC transport | mannosylinositol phosphorylceramide B (C26) [Golgi] → mannosylinositol phosphorylceramide B (C26) [endoplasmic reticulum] | several | - | - | -
MIPC transport (reversible) | mannosylinositol phosphorylceramide B (C26) [endoplasmic reticulum] → mannosylinositol phosphorylceramide B (C26) [Golgi] | several | - | - | -
MIPC transport | mannosylinositol phosphorylceramide B' (C26) [Golgi] → mannosylinositol phosphorylceramide B' (C26) [endoplasmic reticulum] | several | - | - | -
MIPC transport (reversible) | mannosylinositol phosphorylceramide B' (C26) [endoplasmic reticulum] → mannosylinositol phosphorylceramide B' (C26) [Golgi] | several | - | - | -
MIPC transport | mannosylinositol phosphorylceramide C (C26) [Golgi] → mannosylinositol phosphorylceramide C (C26) [endoplasmic reticulum] | several | - | - | -
MIPC transport (reversible) | mannosylinositol phosphorylceramide C (C26) [endoplasmic reticulum] → mannosylinositol phosphorylceramide C (C26) [Golgi] | several | - | - | -
MIPC transport | mannosylinositol phosphorylceramide D (C26) [Golgi] → mannosylinositol phosphorylceramide D (C26) [endoplasmic reticulum] | several | - | - | -
MIPC transport (reversible) | mannosylinositol phosphorylceramide D (C26) [endoplasmic reticulum] → mannosylinositol phosphorylceramide D (C26) [Golgi] | several | - | - | -